One subsystem of Path2Models BMID000000141918, a genome-scale metabolic model of Corynebacterium jeikeium (strain K411): 1 reaction.
The model assigns no subsystems; reactions are grouped by the KEGG pathway of their KEGG reaction, so a group may be only a fragment of its pathway. Arrows are two-way because the pipeline did not curate directions.

- H(+) + (2E,6E)-farnesal + NADPH <=> (2E,6E)-farnesol + NADP(+) in the intracellular. 2-trans,6-trans-farnesol:NADP+ 1-oxidoreductase (EC 1.1.1.216), no gene assigned.

Subsystem: Sesquiterpenoid and triterpenoid biosynthesis